2702.506 (emmamglass/bacterialvaginosis_interactions): Pentose phosphate pathway
Organism: Gardnerella vaginalis
15 reactions and 21 genes.
The model file names no subsystems; reactions are grouped by the subsystem or pathway that their identifiers have in BiGG, VMH, KEGG or MetaCyc, so a group may be only a fragment of its pathway.
The model names genes by KEGG entries, such as mbj:KQ51_01759. These are probably homologs, not this organism's own genes.

1. Ribokinase, EC 2.7.1.15
   D-Ribose + ATP ⇌ ribose-5-phosphate + ADP + H+  (cytosol)
   Genes: mbj:KQ51_01759 or gvg:HMPREF0421_21161 or gvh:HMPREF9231_0080 or phau:PH4a_17015

2. 5-phosphoribose pyrophosphorylase, EC 2.7.6.1
   ATP + ribose-5-phosphate ⇌ AMP + H+ + PRPP  (cytosol)
   Genes: gvg:HMPREF0421_20861 or gvg:HMPREF0421_21160

3. 5-phosphoribose isomerase, EC 5.3.1.6
   ribose-5-phosphate ⇌ D-Ribulose5-phosphate  (cytosol)
   Genes: gvh:HMPREF9231_1170

4. Phosphogluconate Dehydrogenase (Decarboxylating), EC 1.1.1.351, 1.1.1.44
   6-Phospho-D-gluconate + NADP ⇌ D-Ribulose5-phosphate + NADPH + CO2  (cytosol)
   Genes: gvh:HMPREF9231_1258 or snu:SPNA45_01674 or gvg:HMPREF0421_21329

5. Erythrose-4-Phosphate Epimerase, EC 5.1.3.1
   D-Ribulose5-phosphate ⇌ D-Xylulose5-phosphate  (cytosol)
   Genes: gvh:HMPREF9231_0758

6. Transketolase, EC 2.2.1.1
   D-Xylulose5-phosphate + alpha-D-Ribose 5-phosphate ⇌ Glyceraldehyde3-phosphate + Sedoheptulose7-phosphate  (cytosol)
   Genes: apv:Apar_0129 or gvh:HMPREF9231_0780

7. D-Fructose 6-phosphate:D-glyceraldehyde-3-phosphate glycolaldehyde transferase, EC 2.2.1.1
   D-Xylulose5-phosphate + D-Erythrose4-phosphate ⇌ 6-O-phosphonato-beta-D-fructofuranose + Glyceraldehyde3-phosphate  (cytosol)
   Genes: apv:Apar_0129 or gvh:HMPREF9231_0780

8. Transaldolase, EC 2.2.1.2
   Glyceraldehyde3-phosphate + Sedoheptulose7-phosphate ⇌ D-fructose-6-phosphate + D-Erythrose4-phosphate  (cytosol)
   Genes: gvh:HMPREF9231_0781

9. D-Xylulose 5-Phosphate D-Glyceraldehyde-3-Phosphate-Lyase (Adding Phosphate; Acetyl-Phosphate-Forming), EC 4.1.2.22, 4.1.2.9
   Phosphate + D-Xylulose5-phosphate → H2O + Glyceraldehyde3-phosphate + Acetylphosphate  (cytosol)
   Genes: gvg:HMPREF0421_20576

10. Gluconokinase, EC 2.7.1.12
   GLCN + ATP ⇌ ADP + H+ + 6-Phospho-D-gluconate  (cytosol)
   Genes: gvg:HMPREF0421_20297

11. 6-Phosphogluconolactonase, EC 3.1.1.31
   6-phospho-D-glucono-1-5-lactone + H2O ⇌ H+ + 6-Phospho-D-gluconate  (cytosol)
   Genes: gvg:HMPREF0421_21328

12. Phosphoglucomutase, EC 5.4.2.2, 5.4.2.7
   Ribose 1-phosphate ⇌ alpha-D-Ribose 5-phosphate  (cytosol)
   Genes: jaz:YQ44_22100 or stur:STURON_00823 or gvh:HMPREF9231_1168

13. 2-Deoxy-D-ribose 1-phosphate 1,5-phosphomutase, EC 5.4.2.7
   deoxyribose-1-phosphate ⇌ deoxyribose-5-phosphate  (cytosol)
   Genes: jaz:YQ44_22100

14. Deoxyribokinase, EC 2.7.1.15
   deoxyribose-5-phosphate + ADP + H+ ⇌ Thyminose + ATP  (cytosol)
   Genes: mbj:KQ51_01759 or gvg:HMPREF0421_21161 or gvh:HMPREF9231_0080 or phau:PH4a_17015

15. 6-phosphoglucose dehydrogenase, EC 1.1.1.49
   NADP + beta-D-Glucose 6-phosphate ⇌ NADPH + H+ + 6-phospho-D-glucono-1-5-lactone  (cytosol)
   Genes: gvg:HMPREF0421_21326

Genes: gvh:HMPREF9231_1258, snu:SPNA45_01674, gvg:HMPREF0421_21329, mbj:KQ51_01759, gvg:HMPREF0421_21161, gvh:HMPREF9231_0080, phau:PH4a_17015, gvg:HMPREF0421_20297, jaz:YQ44_22100, stur:STURON_00823, gvh:HMPREF9231_1168, apv:Apar_0129, gvh:HMPREF9231_0780, gvg:HMPREF0421_21328, gvg:HMPREF0421_20861, gvg:HMPREF0421_21160, gvg:HMPREF0421_20576, gvh:HMPREF9231_1170, gvg:HMPREF0421_21326, gvh:HMPREF9231_0781, gvh:HMPREF9231_0758